AGORA2 Erysipelothrix rhusiopathiae str Fujisawa: Inositol phosphate metabolism
Organism: Erysipelothrix rhusiopathiae str Fujisawa
3 reactions and 2 genes.

1. Myo-Inositol 1-Phosphatase, EC 3.1.3.25
   Water + 1D-myo-inositol 1-phosphate(2-) -> myo-inositol + hydrogenphosphate  (cytosol)
   Genes: ERH_RS00770 or ERH_RS00765

2. Myo-Inositol 3-Phosphatase, EC 3.1.3.25
   Water + 1D-myo-inositol 3-phosphate(2-) -> myo-inositol + hydrogenphosphate  (cytosol)
   Genes: ERH_RS00770 or ERH_RS00765

3. Myo-Inositol 4-Phosphatase, EC 3.1.3.25
   Water + 1D-myo-inositol 4-phosphate(2-) -> myo-inositol + hydrogenphosphate  (cytosol)
   Genes: ERH_RS00765 or ERH_RS00770

Genes: ERH_RS00770, ERH_RS00765